Cardiolipin Biosynthesis CL(18:2(9Z,12Z)/20:3(11Z,14Z,17Z)/22:5(7Z,10Z,13Z,16Z,19Z)/16:0) (SMP0248192, PW249955)

Organism: Homo sapiens
Category: Metabolic

Description
Cardiolipin (CL) is an important component of the inner mitochondrial membrane where it constitutes about 20% of the total lipid composition. It is essential for the optimal function of numerous enzymes that are involved in mitochondrial energy metabolism (Wikipedia). Cardiolipin biosynthesis occurs mainly in the mitochondria, but there also exists an alternative synthesis route for CDP-diacylglycerol that takes place in the endoplasmic reticulum. This second route may supplement this pathway. All membrane-localized enzymes are coloured dark green in the image. First, dihydroxyacetone phosphate (or glycerone phosphate) from glycolysis is used by the cytosolic enzyme glycerol-3-phosphate dehydrogenase [NAD(+)] to synthesize sn-glycerol 3-phosphate. Second, the mitochondrial outer membrane enzyme glycerol-3-phosphate acyltransferase esterifies an acyl-group to the sn-1 position of sn-glycerol 3-phosphate to form 1-acyl-sn-glycerol 3-phosphate (lysophosphatidic acid or LPA). Third, the enzyme 1-acyl-sn-glycerol-3-phosphate acyltransferase converts LPA into phosphatidic acid (PA or 1,2-diacyl-sn-glycerol 3-phosphate) by esterifying an acyl-group to the sn-2 position of the glycerol backbone. PA is then transferred to the inner mitochondrial membrane to continue cardiolipin synthesis. Fourth, magnesium-dependent phosphatidate cytidylyltransferase catalyzes the conversion of PA into CDP-diacylglycerol. Fifth, CDP-diacylglycerol--glycerol-3-phosphate 3-phosphatidyltransferase synthesizes phosphatidylglycerophosphate (PGP). Sixth, phosphatidylglycerophosphatase and protein-tyrosine phosphatase dephosphorylates PGP to form phosphatidylglycerol (PG). Last, cardiolipin synthase catalyzes the synthesis of cardiolipin by transferring a phosphatidyl group from a second CDP-diacylglycerol to PG. It requires a divalent metal cation cofactor.

Reactions among these elements
1. Dihydroxyacetone phosphate + NADH => Glycerol 3-phosphate + NAD; catalyst: Glycerol-3-phosphate dehydrogenase [NAD(+)], cytoplasmic (GPD1)
2. Linoleoyl-CoA + Glycerol 3-phosphate => Coenzyme A + LysoPA(18:2(9Z,12Z)/0:0); catalyst: Glycerol-3-phosphate acyltransferase (GPAM), glycerol-3-phosphate acyltransferase

Proteins
Glycerol-3-phosphate dehydrogenase [NAD(+)], cytoplasmic (GPD1, P21695); 1-Acyl-sn-glycerol-3-phosphate acyltransferase epsilon (AGPAT5, Q9NUQ2); Phosphatidate cytidylyltransferase 2 (CDS2, O95674); CDP-diacylglycerol--glycerol-3-phosphate 3-phosphatidyltransferase, mitochondrial (PGS1, Q32NB8); Phosphatidylglycerophosphatase and protein-tyrosine phosphatase 1 (PTPMT1, Q8WUK0); Cardiolipin synthase (CRLS1, Q9UJA2); Glycerol-3-phosphate acyltransferase

Genes in the diagram
GPAM

Metabolites
CDP-DG(22:5(7Z,10Z,13Z,16Z,19Z)/16:0); Coenzyme A; Cytidine monophosphate; Cytidine triphosphate; Dihydroxyacetone phosphate; Eicosatrienoyl-CoA; Glycerol 3-phosphate; Hydrogen Ion; Linoleoyl-CoA; LysoPA(18:2(9Z,12Z)/0:0); NAD; NADH; PG(16:0/16:0); Phosphate; Pyrophosphate; Water

References
PMID 16678169, PMID 21173190, PMID 22409430, PMID 18238778, PMID 24549054, PMID 7772607, PMID 14702039, PMID 17974005